One subsystem of The Consensus Genome-Scale Metabolic Model of Yeast (hongzhonglu/digital_cell_course), a genome-scale metabolic model of Saccharomyces cerevisiae S288C: 15 reactions and 20 genes.

- 2-deoxy-D-ribose + ATP → 2-deoxy-D-ribose 5-phosphate + ADP + H+ in the cytoplasm. deoxyribokinase (EC 2.7.1.15), encoded by RBK1.
- D-glucose 6-phosphate ⇌ D-glucose 1-phosphate in the cytoplasm. phosphoglucomutase (EC 5.4.2.2), encoded by PGM2 or PGM1. PMID 18042468, 8119301.
- alpha-D-ribose 1-phosphate(2-) ⇌ ribose-5-phosphate in the cytoplasm. phosphopentomutase (EC 5.4.2.2, 5.4.2.7), encoded by PGM1 or PGM2 or PRM15.
- ATP + ribose-5-phosphate → AMP + H+ + PRPP in the cytoplasm. phosphoribosylpyrophosphate synthetase (EC 2.7.6.1), encoded by (PRS1 and PRS2) or (PRS1 and PRS3) or (PRS1 and PRS4) or (PRS2 and PRS5) or (PRS4 and PRS5). PMID 10212224.
- D-ribulose 5-phosphate ⇌ ribose-5-phosphate in the cytoplasm. ribose-5-phosphate isomerase (EC 5.3.1.6), encoded by RKI1. PMID 9763699.
- D-xylulose 5-phosphate + ribose-5-phosphate ⇌ glyceraldehyde 3-phosphate + sedoheptulose 7-phosphate in the cytoplasm. transketolase 1 (EC 2.2.1.1), encoded by TKL2 or TKL1. PMID 8268320.
- glyceraldehyde 3-phosphate + sedoheptulose 7-phosphate ⇌ D-erythrose 4-phosphate + D-fructose 6-phosphate in the cytoplasm. transaldolase (EC 2.2.1.2), encoded by NQM1 or TAL1. PMID 8300619.
- D-erythrose 4-phosphate + D-xylulose 5-phosphate ⇌ D-fructose 6-phosphate + glyceraldehyde 3-phosphate in the cytoplasm. transketolase 2 (EC 2.2.1.1), encoded by TKL2 or TKL1.
- ATP + D-ribose → ADP + H+ + ribose-5-phosphate in the cytoplasm. ribokinase (EC 2.7.1.15), encoded by RBK1. PMID 1964349. KEGG ID curated (PR #220)
- H+ + NADPH + 5-dehydro-D-gluconate → NADP(+) + D-gluconate in the cytoplasm. D-Gluconate:NADP+ 5-oxidoreductase (EC 1.1.1.-, 1.1.1.69), no gene assigned. added after the Biolog update (PR #149); rhea:23936;5-dehydro-D-gluconate_C Source
- D-glucose 6-phosphate + NADP(+) → 6-O-phosphono-D-glucono-1,5-lactone + H+ + NADPH in the cytoplasm. glucose 6-phosphate dehydrogenase (EC 1.1.1.49), encoded by ZWF1. PMID 2269430.
- 6-O-phosphono-D-glucono-1,5-lactone + H2O → 6-phospho-D-gluconate + H+ in the cytoplasm. 6-phosphogluconolactonase (EC 3.1.1.31), encoded by SOL4 or SOL3. PMID 14454532.
- 6-phospho-D-gluconate + NADP(+) → CO2 + D-ribulose 5-phosphate + NADPH in the cytoplasm. phosphogluconate dehydrogenase (EC 1.1.1.44), encoded by GND2 or GND1. PMID 24626.
- D-ribulose 5-phosphate ⇌ D-xylulose 5-phosphate in the cytoplasm. ribulose 5-phosphate 3-epimerase (EC 5.1.3.1), encoded by RPE1. PMID 9032985.
- 6-phospho-D-gluconate + H2O → phosphate + D-gluconate in the cytoplasm. 6-phosphogluconate phosphatase (EC 3.1.3.-, 3.1.3.2, 3.1.3.29), no gene assigned. metabolites observed in metabolomics data (PR #156) | model.S(610,3928) curated (PR #222)

Genes: SOL4, SOL3, RBK1, ZWF1, PGM2, PGM1, GND2, GND1, PRM15, PRS1, PRS2, PRS3, PRS4, PRS5, RKI1, RPE1, NQM1, TAL1, TKL2, TKL1

Subsystem: Pentose phosphate pathway